Synthesis and degradation of ketone bodies in Mycobacterium marinum
Subsystem of 1781.90 (emmamglass/ProbioticsAndWomensHealth), a genome-scale metabolic model of Mycobacterium marinum. It holds 4 reactions and 9 genes.
The model file names no subsystems; reactions are grouped by the subsystem or pathway that their identifiers have in BiGG, VMH, KEGG or MetaCyc, so a group may be only a fragment of its pathway.
Gene identifiers with a prefix, such as bfv:C628_06315, appear to be sequence matches in KEGG and can belong to other species.

1. Succinyl-Coa:Acetoacetate Coa-Transferase, EC 2.8.3.5
   Acetoacetate + Succinyl-CoA ⇌ Succinate + Acetoacetyl-CoA  (cytosol)
   Genes: bfv:C628_06315 or mmae:MMARE11_37360 or mmi:MMAR_3851

2. Hydroxymethylglutaryl Coa Synthase, Mitochondrial, EC 2.3.3.10, 4.1.3.5
   H2O + Acetyl-CoA + Acetoacetyl-CoA → HMG-CoA + CoA + H+  (cytosol)
   Genes: mthn:4412656_00402 or nph:NP_2608A or mmae:MMARE11_31130

3. Hydroxymethylglutaryl Coenzyme A Lyase, EC 4.1.3.4
   HMG-CoA → Acetyl-CoA + Acetoacetate  (cytosol)
   Genes: mul:MUL_2447

4. Acetoacetate Carboxy-Lyase (Acetone-Forming), EC 4.1.1.4
   H+ + Acetoacetate → Acetone + CO2  (cytosol)
   Genes: mmi:MMAR_4819 or acy:Anacy_5651

Genes: bfv:C628_06315, mmae:MMARE11_37360, mmi:MMAR_3851, mthn:4412656_00402, nph:NP_2608A, mmae:MMARE11_31130, mmi:MMAR_4819, acy:Anacy_5651, mul:MUL_2447